158879.11 (emmamglass/PATHGENN): Carotenoid biosynthesis
Organism: Staphylococcus aureus subsp. aureus N315
3 reactions and 2 genes.
The model file names no subsystems; reactions are grouped by the subsystem or pathway that their identifiers have in BiGG, VMH, KEGG or MetaCyc, so a group may be only a fragment of its pathway.
Identifiers like sau:SA2348 are KEGG genes, often of other species, which seem to stand in for this genome's matching genes.

1. 4,4'-Diapophytoene:Fad Oxidoreductase, EC 1.3.8.2
   FADH2 + (4E,6E,8E,10E,12E,14E,16E,18E,20E)-2,6,10,15,19,23-hexamethyltetracosa-2,4,6,8,10,12,14,16,18,20,22-undecaene → 4,4'-Diaponeurosporene + FAD  (cytosol)
   Genes: sau:SA2348

2. Presqualene-Diphosphate Diphosphate-Lyase (15-Cis-4,4'-Diapophytoene-Forming), EC 2.5.1.96
   Presqualene diphosphate → PPi + H+ + Dehydrosqualene  (cytosol)
   Genes: sau:SA2349

3. 4,4'-Diapophytoene:Fad Oxidoreductase, EC 1.3.8.2
   Dehydrosqualene → 4,4'-Diaponeurosporene + 6 H+  (cytosol)
   Genes: sau:SA2348